Ubiquinone and other terpenoid-quinone biosynthesis in Companilactobacillus farciminis KCTC 3681 = DSM 20184
Subsystem of Lactobacillus farciminis KCTC 3681 = DSM 20184 (Tjmoutinho/Lactobacillus), a genome-scale metabolic model of Companilactobacillus farciminis KCTC 3681 = DSM 20184. It holds 7 reactions and 6 genes.
The model file names no subsystems; reactions are grouped by the subsystem or pathway that their identifiers have in BiGG, VMH, KEGG or MetaCyc, so a group may be only a fragment of its pathway.

1. L-Tyrosine:2-oxoglutarate aminotransferase (rxn00527_c), EC 2.6.1.1, 2.6.1.5, 2.6.1.57
   2-Oxoglutarate + L-Tyrosine <-> L-Glutamate + p-hydroxyphenylpyruvate  (cytosol)
   Genes: (936140_._5_._peg_._1231 or 936140_._5_._peg_._1250 or 936140_._5_._peg_._2018 or 936140_._5_._peg_._2116 or 936140_._5_._peg_._2257) or 936140_._5_._peg_._1301

2. all-trans-octaprenyl-diphosphate:4-hydroxybenzoate 3-octaprenyltransferase (rxn03893_c), EC 2.5.1.-, 2.5.1.39
   4-Hydroxybenzoate + Farnesylfarnesylgeraniol -> PPi + H+ + 3-Octaprenyl-4-hydroxybenzoate  (cytosol)

3. 3-octaprenyl-4-hydroxybenzoate carboxy-lyase (rxn03393_c), EC 4.1.1.-
   H+ + 3-Octaprenyl-4-hydroxybenzoate -> CO2 + 2-Octaprenylphenol  (cytosol)

4. S-adenosyl-L-methionine:3-(all-trans-octaprenyl)benzene-1,2-diol 2-O-methyltransferase (rxn03395_c), EC 2.1.1.222
   S-Adenosyl-L-methionine + 2-Octaprenyl-6-hydroxyphenol -> S-Adenosyl-homocysteine + H+ + 2-Octaprenyl-6-methoxyphenol  (cytosol)

5. rxn03397_c, EC 2.1.1.201
   S-Adenosyl-L-methionine + 2-Octaprenyl-6-methoxy-1,4-benzoquinone -> S-Adenosyl-homocysteine + H+ + 2-Octaprenyl-3-methyl-6-methoxy-1,4-benzoquinone  (cytosol)

6. 2-Octaprenyl-3-methyl-6-methoxy-1,4-benzoquinone ,NADPH2:oxygen oxidoreductase (rxn04139_c), EC 1.14.13.-
   NADPH + O2 + H+ + 2-Octaprenyl-3-methyl-6-methoxy-1,4-benzoquinone -> H2O + NADP + 2-Octaprenyl-3-methyl-5-hydroxy-6-methoxy-1,4-benzoquinone  (cytosol)

7. 3-demethylubiquinone-9 3-o-methyltransferase (rxn11946_c), EC 2.1.1.64
   S-Adenosyl-L-methionine + 2-Octaprenyl-3-methyl-5-hydroxy-6-methoxy-1,4-benzoquinone -> S-Adenosyl-homocysteine + H+ + Ubiquinone-8  (cytosol)